Cardiolipin Biosynthesis CL(12:0/a-15:0/i-15:0/i-18:0) (PW268469)

Organism: Mus musculus
Category: Metabolic
Propagated by homology from PW193979

Description:
Cardiolipin (CL) is an important component of the inner mitochondrial membrane where it constitutes about 20% of the total lipid composition. It is essential for the optimal function of numerous enzymes that are involved in mitochondrial energy metabolism (Wikipedia). Cardiolipin biosynthesis occurs mainly in the mitochondria, but there also exists an alternative synthesis route for CDP-diacylglycerol that takes place in the endoplasmic reticulum. This second route may supplement this pathway. All membrane-localized enzymes are coloured dark green in the image. First, dihydroxyacetone phosphate (or glycerone phosphate) from glycolysis is used by the cytosolic enzyme glycerol-3-phosphate dehydrogenase [NAD(+)] to synthesize sn-glycerol 3-phosphate. Second, the mitochondrial outer membrane enzyme glycerol-3-phosphate acyltransferase esterifies an acyl-group to the sn-1 position of sn-glycerol 3-phosphate to form 1-acyl-sn-glycerol 3-phosphate (lysophosphatidic acid or LPA). Third, the enzyme 1-acyl-sn-glycerol-3-phosphate acyltransferase converts LPA into phosphatidic acid (PA or 1,2-diacyl-sn-glycerol 3-phosphate) by esterifying an acyl-group to the sn-2 position of the glycerol backbone. PA is then transferred to the inner mitochondrial membrane to continue cardiolipin synthesis. Fourth, magnesium-dependent phosphatidate cytidylyltransferase catalyzes the conversion of PA into CDP-diacylglycerol. Fifth, CDP-diacylglycerol--glycerol-3-phosphate 3-phosphatidyltransferase synthesizes phosphatidylglycerophosphate (PGP). Sixth, phosphatidylglycerophosphatase and protein-tyrosine phosphatase dephosphorylates PGP to form phosphatidylglycerol (PG). Last, cardiolipin synthase catalyzes the synthesis of cardiolipin by transferring a phosphatidyl group from a second CDP-diacylglycerol to PG. It requires a divalent metal cation cofactor.

Reactions among these elements:
1. Dihydroxyacetone phosphate + NADH => Glycerol 3-phosphate + NAD; enzyme: Glycerol-3-phosphate dehydrogenase [NAD(+)], cytoplasmic (Gpd1)
2. Lauroyl-CoA + Glycerol 3-phosphate => Coenzyme A + LysoPA(12:0/0:0); enzyme: Glycerol-3-phosphate acyltransferase (Gpam), glycerol-3-phosphate acyltransferase

Proteins:
Glycerol-3-phosphate dehydrogenase [NAD(+)], cytoplasmic (Gpd1, P13707); Glycerol-3-phosphate dehydrogenase [NAD(+)], cytoplasmic (Gpd1, Q5DTS5); 1-Acyl-sn-glycerol-3-phosphate acyltransferase epsilon (Agpat5, Q9D1E8); 1-acyl-sn-glycerol-3-phosphate acyltransferase epsilon (Agpat5, Q8CGN6); Phosphatidate cytidylyltransferase 2 (Cds2, Q99L43); Phosphatidate cytidylyltransferase 2 (Cds2, Q6NSU1); CDP-diacylglycerol--glycerol-3-phosphate 3-phosphatidyltransferase, mitochondrial (Pgs1, Q8BHF7); CDP-diacylglycerol--glycerol-3-phosphate 3-phosphatidyltransferase, mitochondrial (Pgs1, Q8R4R7); Phosphatidylglycerophosphatase and protein-tyrosine phosphatase 1 (Ptpmt1, Q66GT5); Phosphatidylglycerophosphatase and protein-tyrosine phosphatase 1 (Ptpmt1, Q9D622); Glycerol-3-phosphate acyltransferase; Cardiolipin synthase

Genes in the diagram:
Gpam, Crls1

Metabolites:
Anteisopentadecanoyl-CoA; CDP-DG(i-15:0/i-18:0); Coenzyme A; Cytidine monophosphate; Cytidine triphosphate; Dihydroxyacetone phosphate; Glycerol 3-phosphate; Hydrogen Ion; Lauroyl-CoA; LysoPA(12:0/0:0); NAD; NADH; PG(16:0/16:0); Phosphate; Pyrophosphate; Water